A KEGG organism pathway
Organism: Lysinibacillus sp. PLM2 (Prokaryotes > Bacteria > Bacilli > Lysinibacillus)
Projected from a reference pathway through KEGG orthologs, so not all of it need apply to this organism.

[Reactions]
* Benzoyl phosphate => Benzoate. Benzoyl phosphate + H2O <=> Benzoate + Orthophosphate (R01421, EC 3.6.1.7). Catalysed by acylphosphatase: MTP04_17260.
* 4-Hydroxy-3-methoxy-benzaldehyde => Vanillate. 4-Hydroxy-3-methoxy-benzaldehyde + NAD+ + H2O <=> Vanillate + NADH + H+ (R05699, EC 1.2.1.67). Catalysed by vanillin dehydrogenase: yfmT (MTP04_10700).
* Benzamide => Benzoate. Benzamide + H2O <=> Benzoate + Ammonia (R05590, EC 3.5.1.4). Catalysed by amidase: MTP04_03580.

[Compounds on the reference map, across all species]
Catechol; Anthranilate; Phenol; 4-Hydroxybenzoate; Benzoate; 2,3-Dihydroxybenzoate; 3,4-Dihydroxybenzoate; Benzaldehyde; Aniline; p-Benzoquinone; Benzoyl-CoA; Hydroquinone; 4-Aminobenzoate; 3-Hydroxyanthranilate; 4-Hydroxybenzaldehyde; 4-Hydroxy-3-methoxy-benzaldehyde; 4-Nitrophenol; Crotonoyl-CoA; 1,2,3-Trihydroxybenzene; (S)-3-Hydroxybutanoyl-CoA; Gallate; o-Methoxyphenol; (R)-Mandelate; (S)-Mandelate; 2-Aminophenol; alpha-Oxo-benzeneacetic acid; Phloroglucinol; 2-Maleylacetate; 4-Nitrocatechol; Anthraniloyl-CoA; 4-Hydroxyaniline; Hydroxylaminobenzene; Phenolic phosphate; Benzene-1,2,4-triol; 4-Hydroxybenzoyl-CoA; (S)-4-Hydroxymandelate; 4-Nitrophenyl phosphate; 4-Hydroxyphenylglyoxylate; 2-Pyrone-4,6-dicarboxylate; 2-Aminomuconate semialdehyde; (1E)-4-Oxobut-1-ene-1,2,4-tricarboxylate; 4-Carboxy-2-hydroxymuconate semialdehyde; 2-Amino-5-oxocyclohex-1-enecarbonyl-CoA; 3-O-Methylgallate; Benzoyl phosphate; Vanillyl alcohol; 4-Aminobenzenesulfonate; Terephthalate; Parathion; Aminoparathion; Paraoxon; Diethylthiophosphoric acid; Diethylphosphoric acid; Vanillate; 4-Carboxy-4'-sulfoazobenzene; 4-Sulfocatechol; 3-Sulfomuconate; 4-Sulfolactone; Dihydrophloroglucinol; Nitrobenzene; Nitrosobenzene; 2-Hydroxy-1,4-benzoquinone; (R)-Mandelamide; 1,4-Cyclohexanedione; Benzonitrile; Benzamide; Syringic acid; 3-Nitrophenol; 3-Hydroxyaminophenol; Aminohydroquinone; Phenylboronic acid; o-Nitrobenzoate; o-Hydroxylaminobenzoate; Cyclopropanecarboxylate; Cyclopropanecarboxyl-CoA; 3-Hydroxy-5-oxohexanoate; 3-Hydroxy-5-oxohexanoyl-CoA; Thiobenzamide; Thiobenzamide S-oxide; Thiobenzamide S,S-dioxide; 5-Carboxyvanillic acid; 4-Carboxy-2-hydroxy-6-methoxy-6-oxohexa-2,4-dienoate; 5,5'-Dehydrodivanillate; 2,2',3-Trihydroxy-3'-methoxy-5,5'-dicarboxybiphenyl; 4-[2-(5-Carboxy-2-hydroxy-3-methoxyphenyl)-2-oxoethylidene]-2-hydroxy-2-pentenedioate; 4-Aminocatechol

This pathway is Aminobenzoate degradation - Lysinibacillus sp. PLM2.
KEGG pathway lyp00627
Class: Metabolism > Xenobiotics biodegradation and metabolism

[Related pathways]
* Chlorocyclohexane and chlorobenzene degradation; Benzoate degradation; Tryptophan metabolism
